Streptococcus_pyogenes_MGAS6180_SEED_model (yw595/SEED): Macromolecule biosynthesis
Organism: Streptococcus pyogenes MGAS6180
3 reactions and 97 genes.
The model file names no subsystems; reactions are grouped by the subsystem or pathway that their identifiers have in BiGG, VMH, KEGG or MetaCyc, so a group may be only a fragment of its pathway.

1. Protein biosynthesis
   → Protein biosynthesis  (cytosol)
   Genes: (peg.1876 and peg.1877 and peg.1878 and peg.814 and peg.358 and peg.317 and peg.318 and peg.951 and peg.952 and peg.984 and peg.985 and peg.864 and peg.856 and peg.653 and peg.909 and peg.683 and peg.238 and peg.961 and peg.172 and peg.11 and peg.1760 and peg.298 and peg.159 and peg.160 and peg.161 and peg.163 and peg.108 and peg.1853 and peg.476 and peg.52 and peg.54 and peg.1563 and peg.570 and peg.1808 and peg.1809 and peg.1507 and peg.290 and peg.1677 and peg.349 and peg.350 and peg.638 and peg.602 and peg.369 and peg.1302 and peg.883 and peg.886 and peg.736 and peg.869 and peg.1153 and peg.1154 and peg.1014 and peg.94 and peg.998 and peg.1000) or (peg.1876 and peg.1877 and peg.1878 and peg.814 and peg.358 and peg.317 and peg.318 and peg.951 and peg.952 and peg.984 and peg.985 and peg.864 and peg.856 and peg.653 and peg.909 and peg.683 and peg.238 and peg.961 and peg.172 and peg.11 and peg.1760 and peg.298 and peg.159 and peg.160 and peg.161 and peg.163 and peg.108 and peg.1853 and peg.476 and peg.52 and peg.54 and peg.1563 and peg.570 and peg.1808 and peg.1809 and peg.1507 and peg.290 and peg.1677 and peg.349 and peg.350 and peg.553 and peg.602 and peg.369 and peg.1302 and peg.883 and peg.886 and peg.736 and peg.869 and peg.1153 and peg.1154 and peg.1014 and peg.94 and peg.998 and peg.1000) or (peg.1876 and peg.1877 and peg.1878 and peg.814 and peg.358 and peg.317 and peg.318 and peg.951 and peg.952 and peg.984 and peg.985 and peg.864 and peg.856 and peg.653 and peg.909 and peg.683 and peg.238 and peg.961 and peg.172 and peg.11 and peg.1760 and peg.298 and peg.159 and peg.160 and peg.161 and peg.163 and peg.108 and peg.1853 and peg.476 and peg.52 and peg.54 and peg.1563 and peg.570 and peg.1808 and peg.1809 and peg.1507 and peg.290 and peg.1677 and peg.349 and peg.350 and peg.741 and peg.742 and peg.743 and peg.744 and peg.602 and peg.369 and peg.1302 and peg.883 and peg.886 and peg.736 and peg.869 and peg.1153 and peg.1154 and peg.1014 and peg.94 and peg.998 and peg.1000)

2. DNA replication
   → DNA replication  (cytosol)
   Genes: (peg.872 and peg.1346 and peg.1075 and peg.1076 and peg.1761 and peg.885 and peg.1521 and peg.440 and peg.441 and peg.1243 and peg.1333 and peg.1543 and peg.1 and peg.2 and peg.463 and peg.1489 and peg.936 and peg.1232 and peg.963 and peg.421 and peg.665 and peg.1649) or (peg.872 and peg.82 and peg.1075 and peg.1076 and peg.1761 and peg.885 and peg.1521 and peg.440 and peg.441 and peg.1243 and peg.1333 and peg.1543 and peg.1 and peg.2 and peg.463 and peg.1489 and peg.936 and peg.1232 and peg.963 and peg.421 and peg.665 and peg.1649) or (peg.872 and peg.475 and peg.1075 and peg.1076 and peg.1761 and peg.885 and peg.1521 and peg.440 and peg.441 and peg.1243 and peg.1333 and peg.1543 and peg.1 and peg.2 and peg.463 and peg.1489 and peg.936 and peg.1232 and peg.963 and peg.421 and peg.665 and peg.1649) or (peg.872 and peg.1346 and peg.1075 and peg.1076 and peg.1761 and peg.885 and peg.1521 and peg.440 and peg.441 and peg.1243 and peg.1333 and peg.1543 and peg.1 and peg.2 and peg.463 and peg.1489 and peg.936 and peg.1232 and peg.963 and peg.421 and peg.665 and peg.53) or (peg.872 and peg.82 and peg.1075 and peg.1076 and peg.1761 and peg.885 and peg.1521 and peg.440 and peg.441 and peg.1243 and peg.1333 and peg.1543 and peg.1 and peg.2 and peg.463 and peg.1489 and peg.936 and peg.1232 and peg.963 and peg.421 and peg.665 and peg.53) or (peg.872 and peg.475 and peg.1075 and peg.1076 and peg.1761 and peg.885 and peg.1521 and peg.440 and peg.441 and peg.1243 and peg.1333 and peg.1543 and peg.1 and peg.2 and peg.463 and peg.1489 and peg.936 and peg.1232 and peg.963 and peg.421 and peg.665 and peg.53)

3. RNA transcription
   → RNA transcription  (cytosol)
   Genes: peg.964 and peg.174 and peg.175 and peg.890 and peg.1022 and peg.661 and peg.662 and peg.664 and peg.1836 and peg.1037 and peg.294 and peg.162 and peg.444

Genes: peg.1876, peg.1877, peg.1878, peg.814, peg.358, peg.317, peg.318, peg.951, peg.952, peg.984, peg.985, peg.864, peg.856, peg.653, peg.909, peg.683, peg.238, peg.961, peg.172, peg.11, peg.1760, peg.298, peg.159, peg.160, peg.161, peg.163, peg.108, peg.1853, peg.476, peg.52, peg.54, peg.1563, peg.570, peg.1808, peg.1809, peg.1507, peg.290, peg.1677, peg.349, peg.350, peg.638, peg.602, peg.369, peg.1302, peg.883, peg.886, peg.736, peg.869, peg.1153, peg.1154, peg.1014, peg.94, peg.998, peg.1000, peg.553, peg.741, peg.742, peg.743, peg.744, peg.872, peg.1346, peg.1075, peg.1076, peg.1761, peg.885, peg.1521, peg.440, peg.441, peg.1243, peg.1333, peg.1543, peg.1, peg.2, peg.463, peg.1489, peg.936, peg.1232, peg.963, peg.421, peg.665, peg.1649, peg.82, peg.475, peg.53, peg.964, peg.174, peg.175, peg.890, peg.1022, peg.661, peg.662, peg.664, peg.1836, peg.1037, peg.294, peg.162, peg.444